Generated by homology with MetaCyc database (JunGeng/Microbiota-D3): UDP-N-acetylmuramoyl-pentapeptide biosynthesis II (lysine-containing)
Organism: Coprococcus comes ATCC 27758
7 reactions and 7 genes.

1. glutamate racemase, EC 5.1.1.3
   L-glutamate <-> D-glutamate  (system)
   Genes: murI [WP_008375126.1]

2. UDP-N-acetylmuramoylalanine--D-glutamate ligase;UDP-N-acetylmuramoyl-L-alaninemdashD-glutamate ligase, EC 6.3.2.9
   ATP + UDP-N-acetyl-alpha-D-muramoyl-L-alanine + D-glutamate -> ADP + H+ + phosphate + UDP-N-acetyl-alpha-D-muramoyl-L-alanyl-D-glutamate  (system)
   Genes: murD [WP_008371891.1]

3. UDP-N-acetylmuramoyl-L-alanyl-D-glutamate--L-lysine ligase;UDP-N-acetylmuramoyl-L-alanyl-D-glutamate--lysine ligase, EC 6.3.2.7
   ATP + L-lysine + UDP-N-acetyl-alpha-D-muramoyl-L-alanyl-D-glutamate -> ADP + UDP-N-acetyl-alpha-D-muramoyl-L-alanyl-gamma-D-glutamyl-L-lysine + H+ + phosphate  (system)
   Genes: NQ556_RS03985 [WP_008370817.1]

4. D-alanine-D-alanine ligase;D-alaninemdashD-alanine ligase;D-alanine--D-alanine ligase;D-alanine:D-alanine ligase, EC 6.3.2.4
   ATP + 2 D-alanine -> ADP + D-alanyl-D-alanine + H+ + phosphate  (system)
   Genes: NQ556_RS11310 [WP_022220096.1]

5. UDP-N-acetylglucosamine 1-carboxyvinyltransferase;UDP-N-acetylglucosamine enolpyruvyl transferase, EC 2.5.1.7
   phosphoenolpyruvate + UDP-N-acetyl-alpha-D-glucosamine -> phosphate + UDP-N-acetyl-alpha-D-glucosamine-enolpyruvate  (system)
   Genes: NQ556_RS02010 [WP_008370094.1]

6. UDP-N-acetylenolpyruvylglucosamine reductase;UDP-N-acetylenolpyruvoylglucosamine reductase, EC 1.3.1.98
   NADPH + H+ + UDP-N-acetyl-alpha-D-glucosamine-enolpyruvate -> NADP+ + UDP-N-acetyl-alpha-D-muramate  (system)
   Genes: murB [WP_008372669.1]

7. UDP-N-acetylmuramatemdashL-alanine ligase;UDP-N-acetylmuramate--L-alanine ligase;UDP-N-acetylmuramoyl--L-alanine ligase, EC 6.3.2.8
   ATP + L-alanine + UDP-N-acetyl-alpha-D-muramate -> ADP + UDP-N-acetyl-alpha-D-muramoyl-L-alanine + H+ + phosphate  (system)
   Genes: murC [WP_022221119.1]

Genes: murI, NQ556_RS11310, NQ556_RS03985, murB, NQ556_RS02010, murD, murC